Thiamine metabolism in Enterococcus faecalis T5
Subsystem of AGORA2 Enterococcus faecalis T5, a genome-scale metabolic model of Enterococcus faecalis T5, version 2.01. It holds 9 reactions and 10 genes.

1. tRNA uracil 4-sulfurtransferase
   Adenylyl-[ThiS protein] + S-sulfanylcysteine-[IscS protein] + Nicotinamide adenine dinucleotide phosphate - reduced <=> AMP + HS-[IscS protein] + Nicotinamide adenine dinucleotide phosphate + Thiocarboxy-[ThiS protein]  (cytosol)
   Genes: 1169293.3.2543_15.peg

2. thiazole phosphate synthesis
   ATP + L-cysteine + 1-deoxy-D-xylulose 5-phosphate + L-tyrosine => 4-Hydroxy-benzyl alcohol + 4-Methyl-5-(2-phosphoethyl)-thiazole + L-alanine + AMP + Carbon dioxide + Water + proton + Diphosphate  (cytosol)
   Genes: unknown gene and (sclA or WMS_RS13220) and unknown genes

3. thiamine-phosphate diphosphorylase, EC 2.5.1.3
   2-Methyl-4-amino-5-hydroxymethylpyrimidine diphosphate + 4-Methyl-5-(2-phosphoethyl)-thiazole + proton => Diphosphate + Thiamin monophosphate  (cytosol)
   Genes: thiE

4. Thiamine-phosphate diphosphorylase
   2-Methyl-4-amino-5-hydroxymethylpyrimidine diphosphate + 4-Methyl-5-[2-(phosphonooxy)ethyl]-1,3-thiazole-2-carboxylate + 2 proton <=> Carbon dioxide + Diphosphate + Thiamin monophosphate  (cytosol)
   Genes: 1169293.3.2445_5.peg

5. Thiamin Pyrophosphokinase (Ec 2.7.6.2)
   ATP + Thiamin => AMP + proton + Thiamine diphosphate  (cytosol)
   Genes: WMS_RS03270

6. thiaminase, EC 3.5.99.2
   Water + Thiamin => 4-Amino-5-hydroxymethyl-2-methylpyrimidine + 4-Methyl-5-(2-hydroxyethyl)-thiazole + proton  (cytosol)
   Genes: tenA

7. hydroxymethylpyrimidine kinase (ATP), EC 2.7.1.49
   4-Amino-5-hydroxymethyl-2-methylpyrimidine + ATP => 4-Amino-2-methyl-5-phosphomethylpyrimidine + ADP + proton  (cytosol)
   Genes: thiD

8. phosphomethylpyrimidine kinase, EC 2.7.4.7
   4-Amino-2-methyl-5-phosphomethylpyrimidine + ATP => 2-Methyl-4-amino-5-hydroxymethylpyrimidine diphosphate + ADP  (cytosol)
   Genes: 1169293.3.2444_18.peg

9. hydroxyethylthiazole kinase, EC 2.7.1.50
   4-Methyl-5-(2-hydroxyethyl)-thiazole + ATP => 4-Methyl-5-(2-phosphoethyl)-thiazole + ADP + proton  (cytosol)
   Genes: WMS_RS15610